Transport reaction in Achromobacter
Subsystem of Fig3A_workspace (cristalzucsd/Achromobacter_xylosoxidans), a genome-scale metabolic model of Achromobacter. It holds 30 reactions.

1. Hydroxylamine transport via diffusion
   Hydroxylamine [extracellular space] => Hydroxylamine [periplasm]

2. Hydroxylamine transport via diffusion
   Hydroxylamine [periplasm] => Hydroxylamine [cytosol]

3. Dipeptide transport via ABC system gly asp
   ATP [cytosol] + H2O [cytosol] + Gly asp L [extracellular space] => H+ [cytosol] + ADP [cytosol] + Phosphate [cytosol] + Gly asp L [periplasm]

4. Dipeptide transport via diffusion
   Gly asp L [periplasm] => Gly asp L [cytosol]

5. Dipeptide transport via ABC system gly glu
   ATP [cytosol] + H2O [cytosol] + Gly glu L [extracellular space] => H+ [cytosol] + ADP [cytosol] + Phosphate [cytosol] + Gly glu L [periplasm]

6. Dipeptide transport via diffusion
   Gly glu L [periplasm] => Gly glu L [cytosol]

7. Dipeptide transport via ABC system ala gly
   ATP [cytosol] + H2O [cytosol] + L alanylglycine [extracellular space] => H+ [cytosol] + ADP [cytosol] + Phosphate [cytosol] + L alanylglycine [periplasm]

8. L_alagly transport via diffusion
   L alanylglycine [periplasm] => L alanylglycine [cytosol]

9. Dipeptide transport via ABC system gly pro L
   ATP [cytosol] + H2O [cytosol] + Gly pro L [extracellular space] => H+ [cytosol] + ADP [cytosol] + Phosphate [cytosol] + Gly pro L [periplasm]

10. gly_pro__L transport via diffusion
   Gly pro L [periplasm] => Gly pro L [cytosol]

11. Dipeptide transport via ABC system ala asp
   ATP [cytosol] + H2O [cytosol] + Ala L asp L [extracellular space] => H+ [cytosol] + ADP [cytosol] + Phosphate [cytosol] + Ala L asp L [periplasm]

12. ala_L_asp__L transport via diffusion
   Ala L asp L [periplasm] => Ala L asp L [cytosol]

13. Dipeptide transport via ABC system ala gln
   ATP [cytosol] + H2O [cytosol] + Ala Gln [extracellular space] => H+ [cytosol] + ADP [cytosol] + Phosphate [cytosol] + Ala Gln [periplasm]

14. ala_L_gln__L transport via diffusion
   Ala Gln [periplasm] => Ala Gln [cytosol]

15. Dipeptide transport via ABC system ala glu
   ATP [cytosol] + H2O [cytosol] + Ala L glu L [extracellular space] => H+ [cytosol] + ADP [cytosol] + Phosphate [cytosol] + Ala L glu L [periplasm]

16. ala_L_glu__L transport via diffusion
   Ala L glu L [periplasm] => Ala L glu L [cytosol]

17. Dipeptide transport via ABC system ala his
   ATP [cytosol] + H2O [cytosol] + Ala His [extracellular space] => H+ [cytosol] + ADP [cytosol] + Phosphate [cytosol] + Ala His [periplasm]

18. ala_L_his__L transport via diffusion
   Ala His [periplasm] => Ala His [cytosol]

19. Dipeptide transport via ABC system ala leu
   ATP [cytosol] + H2O [cytosol] + Ala Leu [extracellular space] => H+ [cytosol] + ADP [cytosol] + Phosphate [cytosol] + Ala Leu [periplasm]

20. ala_L_leu__L transport via diffusion
   Ala Leu [periplasm] => Ala Leu [cytosol]

21. Dipeptide transport via ABC system ala thr
   ATP [cytosol] + H2O [cytosol] + Ala L Thr L [extracellular space] => H+ [cytosol] + ADP [cytosol] + Phosphate [cytosol] + Ala L Thr L [periplasm]

22. ala_L_Thr__L transport via diffusion
   Ala L Thr L [periplasm] => Ala L Thr L [cytosol]

23. Dipeptide transport via ABC system gly asn
   ATP [cytosol] + H2O [cytosol] + Gly asn L [extracellular space] => H+ [cytosol] + ADP [cytosol] + Phosphate [cytosol] + Gly asn L [periplasm]

24. gly_asn__L transport via diffusion
   Gly asn L [periplasm] => Gly asn L [cytosol]

25. Dipeptide transport via ABC system gly gln
   ATP [cytosol] + H2O [cytosol] + Gly Gln [extracellular space] => H+ [cytosol] + ADP [cytosol] + Phosphate [cytosol] + Gly Gln [periplasm]

26. gly_gln__L transport via diffusion
   Gly Gln [periplasm] => Gly Gln [cytosol]

27. Dipeptide transport via ABC system gly met
   ATP [cytosol] + H2O [cytosol] + Gly Met [extracellular space] => H+ [cytosol] + ADP [cytosol] + Phosphate [cytosol] + Gly Met [periplasm]

28. gly_met__L transport via diffusion
   Gly Met [periplasm] => Gly Met [cytosol]

29. Dipeptide transport via ABC system met ala
   ATP [cytosol] + H2O [cytosol] + Met L ala L [extracellular space] => H+ [cytosol] + ADP [cytosol] + Phosphate [cytosol] + Met L ala L [periplasm]

30. met_L_ala__L transport via diffusion
   Met L ala L [periplasm] => Met L ala L [cytosol]